One subsystem of iIT341_mseed (MGXlab/DNNGIOR), a genome-scale metabolic model of Helicobacter pylori 26695: 4 reactions and 4 genes.
The model file names no subsystems; reactions are grouped by the subsystem or pathway that their identifiers have in BiGG, VMH, KEGG or MetaCyc, so a group may be only a fragment of its pathway.

1. D-Fructose 1-phosphate D-glyceraldehyde-3-phosphate-lyase, EC 4.1.2.13
   D-Fructose 1-phosphate ⇌ Dihydroxyacetone phosphate + D-Glyceraldehyde  (cytosol)
   Genes: HP0176

2. L-fuculose 1-phosphate aldolase, EC 4.1.2.17
   L-Fuculose 1-phosphate ⇌ Dihydroxyacetone phosphate + L-Lactaldehyde  (cytosol)
   Genes: HP0112

3. GDP-L-fucose synthase, EC 1.1.1.271
   GDP-4-dehydro-6-deoxy-D-mannose + H+ + NADPH → GDP-L-fucose + NADP+  (cytosol)
   Genes: HP0045

4. Phosphomannomutase, EC 5.4.2.8
   D-Mannose 1-phosphate ⇌ D-Mannose 6-phosphate  (cytosol)
   Genes: algC [HP1275]

Genes: HP0176, HP0112, HP0045, algC

Subsystem: Fructose and mannose metabolism